EMBL GEMs Sneathia sanguinegens CCUG41628: Aromatic Compound degradation
Organism: Sneathia sanguinegens CCUG41628
4 reactions.
The model file names no subsystems; reactions are grouped by the subsystem or pathway that their identifiers have in BiGG, VMH, KEGG or MetaCyc, so a group may be only a fragment of its pathway.

- CoA + 4 H+ + O-Succinylbenzoyl-CoA <-> Succinyl-CoA + Benzoyl-CoA in the cytosol. Benzoylsuccinyl-CoA thiolase, no gene assigned.
- 4 H+ + Succinyl-CoA + Benzoate <-> Succinate + Benzoyl-CoA in the cytosol. Succinyl:benzoate CoA transferase, no gene assigned.
- NAD+ + Benzyl alcohol <-> H+ + NADH + Benzaldehyde in the cytosol. Benzyl alcohol dehydrogenase (EC 1.1.1.90), no gene assigned.
- H2O + NAD+ + Benzaldehyde -> 2 H+ + NADH + Benzoate in the cytosol. Benzaldehyde dehydrogenase (EC 1.2.1.29), no gene assigned.